A KEGG organism pathway
Organism: Helicobacter pylori Puno135 (Prokaryotes > Bacteria > Campylobacterota > Helicobacter)
Projected from a reference pathway through KEGG orthologs, so not all of it need apply to this organism.

## Reaction sequence 1
1) Acetyl-[acyl-carrier protein] + Malonyl-[acyl-carrier protein] => Acetoacetyl-[acp]. Acetyl-[acyl-carrier protein] + Malonyl-[acyl-carrier protein] <=> Acetoacetyl-[acp] + CO2 + Acyl-carrier protein (R04355, EC 2.3.1.179). Catalysed by 3-oxoacyl-[acyl-carrier-protein] synthase II: HPPN135_02750.
2) Acetoacetyl-[acp] <=> (3R)-3-Hydroxybutanoyl-[acyl-carrier protein]. (3R)-3-Hydroxybutanoyl-[acyl-carrier protein] + NADP+ <=> Acetoacetyl-[acp] + NADPH + H+ (R04533, EC 1.1.1.100). Catalysed by 3-oxoacyl-[acyl-carrier protein] reductase: fabG (HPPN135_02765).
3) (3R)-3-Hydroxybutanoyl-[acyl-carrier protein] <=> But-2-enoyl-[acyl-carrier protein]. (3R)-3-Hydroxybutanoyl-[acyl-carrier protein] <=> But-2-enoyl-[acyl-carrier protein] + H2O (R04428, EC 4.2.1.59). Catalysed by 3-hydroxyacyl-[acyl-carrier-protein] dehydratase: fabZ (HPPN135_07055).
4) But-2-enoyl-[acyl-carrier protein] <=> Butyryl-[acp]. Butyryl-[acp] + NAD+ <=> But-2-enoyl-[acyl-carrier protein] + NADH + H+ (R04429, EC 1.3.1.9). Catalysed by enoyl-[acyl-carrier protein] reductase I: HPPN135_00985. Alternatively: Butyryl-[acp] + NADP+ <=> But-2-enoyl-[acyl-carrier protein] + NADPH + H+ (R04430, EC 1.3.1.10). Catalysed by enoyl-[acyl-carrier protein] reductase I: HPPN135_00985.
5) Butyryl-[acp] + Malonyl-[acyl-carrier protein] => 3-Oxohexanoyl-[acp]. Butyryl-[acp] + Malonyl-[acyl-carrier protein] <=> 3-Oxohexanoyl-[acp] + CO2 + Acyl-carrier protein (R04952, EC 2.3.1.179). Catalysed by 3-oxoacyl-[acyl-carrier-protein] synthase II: HPPN135_02750.
6) 3-Oxohexanoyl-[acp] <=> (3R)-3-Hydroxyhexanoyl-[acyl-carrier protein]. (3R)-3-Hydroxyhexanoyl-[acyl-carrier protein] + NADP+ <=> 3-Oxohexanoyl-[acp] + NADPH + H+ (R04953, EC 1.1.1.100). Catalysed by 3-oxoacyl-[acyl-carrier protein] reductase: fabG.
7) (3R)-3-Hydroxyhexanoyl-[acyl-carrier protein] <=> trans-Hex-2-enoyl-[acp]. (3R)-3-Hydroxyhexanoyl-[acyl-carrier protein] <=> trans-Hex-2-enoyl-[acp] + H2O (R04954, EC 4.2.1.59). Catalysed by 3-hydroxyacyl-[acyl-carrier-protein] dehydratase: fabZ.
8) trans-Hex-2-enoyl-[acp] <=> Hexanoyl-[acp]. Hexanoyl-[acp] + NAD+ <=> trans-Hex-2-enoyl-[acp] + NADH + H+ (R04955, EC 1.3.1.9). Catalysed by enoyl-[acyl-carrier protein] reductase I: HPPN135_00985. Alternatively: Hexanoyl-[acp] + NADP+ <=> trans-Hex-2-enoyl-[acp] + NADPH + H+ (R04956, EC 1.3.1.10). Catalysed by enoyl-[acyl-carrier protein] reductase I: HPPN135_00985.
9) Hexanoyl-[acp] + Malonyl-[acyl-carrier protein] => 3-Oxooctanoyl-[acp]. Hexanoyl-[acp] + Malonyl-[acyl-carrier protein] <=> 3-Oxooctanoyl-[acp] + CO2 + Acyl-carrier protein (R04957, EC 2.3.1.179). Catalysed by 3-oxoacyl-[acyl-carrier-protein] synthase II: HPPN135_02750.
10) 3-Oxooctanoyl-[acp] <=> (3R)-3-Hydroxyoctanoyl-[acyl-carrier protein]. (3R)-3-Hydroxyoctanoyl-[acyl-carrier protein] + NADP+ <=> 3-Oxooctanoyl-[acp] + NADPH + H+ (R04536, EC 1.1.1.100). Catalysed by 3-oxoacyl-[acyl-carrier protein] reductase: fabG.
11) (3R)-3-Hydroxyoctanoyl-[acyl-carrier protein] <=> trans-Oct-2-enoyl-[acp]. (3R)-3-Hydroxyoctanoyl-[acyl-carrier protein] <=> trans-Oct-2-enoyl-[acp] + H2O (R04537, EC 4.2.1.59). Catalysed by 3-hydroxyacyl-[acyl-carrier-protein] dehydratase: fabZ.
12) trans-Oct-2-enoyl-[acp] <=> Octanoyl-[acp]. Octanoyl-[acp] + NAD+ <=> trans-Oct-2-enoyl-[acp] + NADH + H+ (R04958, EC 1.3.1.9). Catalysed by enoyl-[acyl-carrier protein] reductase I: HPPN135_00985. Alternatively: Octanoyl-[acp] + NADP+ <=> trans-Oct-2-enoyl-[acp] + NADPH + H+ (R04959, EC 1.3.1.10). Catalysed by enoyl-[acyl-carrier protein] reductase I: HPPN135_00985.
13) Octanoyl-[acp] + Malonyl-[acyl-carrier protein] => 3-Oxodecanoyl-[acp]. Octanoyl-[acp] + Malonyl-[acyl-carrier protein] <=> 3-Oxodecanoyl-[acp] + CO2 + Acyl-carrier protein (R04960, EC 2.3.1.179). Catalysed by 3-oxoacyl-[acyl-carrier-protein] synthase II: HPPN135_02750.
14) 3-Oxodecanoyl-[acp] <=> (3R)-3-Hydroxydecanoyl-[acyl-carrier protein]. (3R)-3-Hydroxydecanoyl-[acyl-carrier protein] + NADP+ <=> 3-Oxodecanoyl-[acp] + NADPH (R04534, EC 1.1.1.100). Catalysed by 3-oxoacyl-[acyl-carrier protein] reductase: fabG.
15) (3R)-3-Hydroxydecanoyl-[acyl-carrier protein] <=> trans-Dec-2-enoyl-[acp]. (3R)-3-Hydroxydecanoyl-[acyl-carrier protein] <=> trans-Dec-2-enoyl-[acp] + H2O (R04535, EC 4.2.1.59). Catalysed by 3-hydroxyacyl-[acyl-carrier-protein] dehydratase: fabZ.
16) trans-Dec-2-enoyl-[acp] <=> Decanoyl-[acp]. Decanoyl-[acp] + NAD+ <=> trans-Dec-2-enoyl-[acp] + NADH + H+ (R04961, EC 1.3.1.9). Catalysed by enoyl-[acyl-carrier protein] reductase I: HPPN135_00985. Alternatively: Decanoyl-[acp] + NADP+ <=> trans-Dec-2-enoyl-[acp] + NADPH + H+ (R04962, EC 1.3.1.10). Catalysed by enoyl-[acyl-carrier protein] reductase I: HPPN135_00985.
17) Decanoyl-[acp] + Malonyl-[acyl-carrier protein] => 3-Oxododecanoyl-[acp]. Decanoyl-[acp] + Malonyl-[acyl-carrier protein] <=> 3-Oxododecanoyl-[acp] + CO2 + Acyl-carrier protein (R04963, EC 2.3.1.179). Catalysed by 3-oxoacyl-[acyl-carrier-protein] synthase II: HPPN135_02750.
18) 3-Oxododecanoyl-[acp] <=> (3R)-3-Hydroxydodecanoyl-[acyl-carrier protein]. (3R)-3-Hydroxydodecanoyl-[acyl-carrier protein] + NADP+ <=> 3-Oxododecanoyl-[acp] + NADPH + H+ (R04964, EC 1.1.1.100). Catalysed by 3-oxoacyl-[acyl-carrier protein] reductase: fabG.
19) (3R)-3-Hydroxydodecanoyl-[acyl-carrier protein] <=> trans-Dodec-2-enoyl-[acp]. (3R)-3-Hydroxydodecanoyl-[acyl-carrier protein] <=> trans-Dodec-2-enoyl-[acp] + H2O (R04965, EC 4.2.1.59). Catalysed by 3-hydroxyacyl-[acyl-carrier-protein] dehydratase: fabZ.
20) trans-Dodec-2-enoyl-[acp] <=> Dodecanoyl-[acyl-carrier protein]. Dodecanoyl-[acyl-carrier protein] + NAD+ <=> trans-Dodec-2-enoyl-[acp] + NADH + H+ (R04724, EC 1.3.1.9). Catalysed by enoyl-[acyl-carrier protein] reductase I: HPPN135_00985. Alternatively: Dodecanoyl-[acyl-carrier protein] + NADP+ <=> trans-Dodec-2-enoyl-[acp] + NADPH + H+ (R04725, EC 1.3.1.10). Catalysed by enoyl-[acyl-carrier protein] reductase I: HPPN135_00985.
21) Dodecanoyl-[acyl-carrier protein] + Malonyl-[acyl-carrier protein] => 3-Oxotetradecanoyl-[acp]. Dodecanoyl-[acyl-carrier protein] + Malonyl-[acyl-carrier protein] <=> 3-Oxotetradecanoyl-[acp] + CO2 + Acyl-carrier protein (R04726, EC 2.3.1.179). Catalysed by 3-oxoacyl-[acyl-carrier-protein] synthase II: HPPN135_02750.
22) 3-Oxotetradecanoyl-[acp] <=> (3R)-3-Hydroxytetradecanoyl-[acyl-carrier protein]. (3R)-3-Hydroxytetradecanoyl-[acyl-carrier protein] + NADP+ <=> 3-Oxotetradecanoyl-[acp] + NADPH + H+ (R04566, EC 1.1.1.100). Catalysed by 3-oxoacyl-[acyl-carrier protein] reductase: fabG.
23) (3R)-3-Hydroxytetradecanoyl-[acyl-carrier protein] <=> trans-Tetradec-2-enoyl-[acp]. (3R)-3-Hydroxytetradecanoyl-[acyl-carrier protein] <=> trans-Tetradec-2-enoyl-[acp] + H2O (R04568, EC 4.2.1.59). Catalysed by 3-hydroxyacyl-[acyl-carrier-protein] dehydratase: fabZ.
24) trans-Tetradec-2-enoyl-[acp] <=> Tetradecanoyl-[acp]. Tetradecanoyl-[acp] + NAD+ <=> trans-Tetradec-2-enoyl-[acp] + NADH + H+ (R04966, EC 1.3.1.9). Catalysed by enoyl-[acyl-carrier protein] reductase I: HPPN135_00985. Alternatively: Tetradecanoyl-[acp] + NADP+ <=> trans-Tetradec-2-enoyl-[acp] + NADPH + H+ (R04967, EC 1.3.1.10). Catalysed by enoyl-[acyl-carrier protein] reductase I: HPPN135_00985.
25) Tetradecanoyl-[acp] + Malonyl-[acyl-carrier protein] => 3-Oxohexadecanoyl-[acp]. Tetradecanoyl-[acp] + Malonyl-[acyl-carrier protein] <=> 3-Oxohexadecanoyl-[acp] + CO2 + Acyl-carrier protein (R04968, EC 2.3.1.179). Catalysed by 3-oxoacyl-[acyl-carrier-protein] synthase II: HPPN135_02750.
26) 3-Oxohexadecanoyl-[acp] <=> (3R)-3-Hydroxypalmitoyl-[acyl-carrier protein]. (3R)-3-Hydroxypalmitoyl-[acyl-carrier protein] + NADP+ <=> 3-Oxohexadecanoyl-[acp] + NADPH + H+ (R04543, EC 1.1.1.100). Catalysed by 3-oxoacyl-[acyl-carrier protein] reductase: fabG.
27) (3R)-3-Hydroxypalmitoyl-[acyl-carrier protein] <=> trans-Hexadec-2-enoyl-[acp]. (3R)-3-Hydroxypalmitoyl-[acyl-carrier protein] <=> trans-Hexadec-2-enoyl-[acp] + H2O (R04544, EC 4.2.1.59). Catalysed by 3-hydroxyacyl-[acyl-carrier-protein] dehydratase: fabZ.
28) trans-Hexadec-2-enoyl-[acp] <=> Hexadecanoyl-[acp]. Hexadecanoyl-[acp] + NAD+ <=> trans-Hexadec-2-enoyl-[acp] + NADH + H+ (R04969, EC 1.3.1.9). Catalysed by enoyl-[acyl-carrier protein] reductase I: HPPN135_00985. Alternatively: Hexadecanoyl-[acp] + NADP+ <=> trans-Hexadec-2-enoyl-[acp] + NADPH + H+ (R04970, EC 1.3.1.10). Catalysed by enoyl-[acyl-carrier protein] reductase I: HPPN135_00985.

## Reaction sequence 2 (genes listed for only part of it)
1) Acetyl-CoA <=> Malonyl-CoA. ATP + Acetyl-CoA + HCO3- <=> ADP + Orthophosphate + Malonyl-CoA (R00742, EC 6.4.1.2). Catalysed by acetyl-CoA carboxylase, biotin carboxylase subunit: HPPN135_05540; acetyl-CoA carboxylase carboxyl transferase subunit alpha: HPPN135_02745; acetyl-CoA carboxylase carboxyl transferase subunit beta: HPPN135_04705; acetyl-CoA carboxylase biotin carboxyl carrier protein: HPPN135_05535.
2) Malonyl-CoA => Malonyl-[acyl-carrier protein]. Malonyl-CoA + Acyl-carrier protein <=> CoA + Malonyl-[acyl-carrier protein] (R01626, EC 2.3.1.39). Catalysed by [acyl-carrier-protein] S-malonyltransferase: HPPN135_00455.
3) From the substrate of step 1: Acetyl-CoA => Acetyl-[acyl-carrier protein]. Reaction R01624. No gene is listed for this step.
4) Acetyl-[acyl-carrier protein] + Malonyl-[acyl-carrier protein] => Acetoacetyl-[acp]. Reaction R04355 (HPPN135_02750), as in step 1 of reaction sequence 1.
* Alternative to steps 3-4: Acetyl-CoA + Malonyl-[acyl-carrier protein] => Acetoacetyl-[acp]. Acetyl-CoA + Malonyl-[acyl-carrier protein] <=> Acetoacetyl-[acp] + CoA + CO2 (R10707, EC 2.3.1.180). Catalysed by 3-oxoacyl-[acyl-carrier-protein] synthase III: HPPN135_01020.

## Further reactions
* Acyl-[acyl-carrier protein] + Malonyl-[acyl-carrier protein] => 3-Oxoacyl-[acyl-carrier protein]. Acyl-[acyl-carrier protein] + Malonyl-[acyl-carrier protein] <=> 3-Oxoacyl-[acyl-carrier protein] + CO2 + Acyl-carrier protein (R02768, EC 2.3.1.179). Catalysed by 3-oxoacyl-[acyl-carrier-protein] synthase II: HPPN135_02750.
* 3-Oxoacyl-[acyl-carrier protein] <=> (3R)-3-Hydroxyacyl-[acyl-carrier protein]. (3R)-3-Hydroxyacyl-[acyl-carrier protein] + NADP+ <=> 3-Oxoacyl-[acyl-carrier protein] + NADPH + H+ (R02767, EC 1.1.1.100). Catalysed by 3-oxoacyl-[acyl-carrier protein] reductase: fabG.
* (3R)-3-Hydroxyacyl-[acyl-carrier protein] <=> trans-2,3-Dehydroacyl-[acyl-carrier protein]. (3R)-3-Hydroxyacyl-[acyl-carrier protein] <=> trans-2,3-Dehydroacyl-[acyl-carrier protein] + H2O (R10208, EC 4.2.1.59). Catalysed by 3-hydroxyacyl-[acyl-carrier-protein] dehydratase: fabZ.
* trans-2,3-Dehydroacyl-[acyl-carrier protein] <=> Acyl-[acyl-carrier protein]. Acyl-[acyl-carrier protein] + NAD+ <=> trans-2,3-Dehydroacyl-[acyl-carrier protein] + NADH + H+ (R01403, EC 1.3.1.9). Catalysed by enoyl-[acyl-carrier protein] reductase I: HPPN135_00985.
* trans-2,3-Dehydroacyl-[acyl-carrier protein] <=> Acyl-[acyl-carrier protein]. Acyl-[acyl-carrier protein] + NADP+ <=> trans-2,3-Dehydroacyl-[acyl-carrier protein] + NADPH + H+ (R01404, EC 1.3.1.10). Catalysed by enoyl-[acyl-carrier protein] reductase I: HPPN135_00985.
* Hexadecanoyl-[acp] + Malonyl-[acyl-carrier protein] => 3-Oxostearoyl-[acp]. Hexadecanoyl-[acp] + Malonyl-[acyl-carrier protein] <=> 3-Oxostearoyl-[acp] + Acyl-carrier protein + CO2 (R07762, EC 2.3.1.179). Catalysed by 3-oxoacyl-[acyl-carrier-protein] synthase II: HPPN135_02750.
* 3-Oxostearoyl-[acp] <=> (3R)-3-Hydroxyoctadecanoyl-[acyl-carrier protein]. 3-Oxostearoyl-[acp] + NADPH + H+ <=> (3R)-3-Hydroxyoctadecanoyl-[acyl-carrier protein] + NADP+ (R07763, EC 1.1.1.100). Catalysed by 3-oxoacyl-[acyl-carrier protein] reductase: fabG.
* (3R)-3-Hydroxyoctadecanoyl-[acyl-carrier protein] <=> (2E)-Octadecenoyl-[acp]. (3R)-3-Hydroxyoctadecanoyl-[acyl-carrier protein] <=> (2E)-Octadecenoyl-[acp] + H2O (R07764, EC 2.3.1.-, 4.2.1.-). Catalysed by 3-hydroxyacyl-[acyl-carrier-protein] dehydratase: fabZ.
* (2E)-Octadecenoyl-[acp] <=> Octadecanoyl-[acyl-carrier protein]. (2E)-Octadecenoyl-[acp] + NADH + H+ <=> Octadecanoyl-[acyl-carrier protein] + NAD+ (R07765, EC 1.3.1.9). Catalysed by enoyl-[acyl-carrier protein] reductase I: HPPN135_00985.

## Other genes on the map
* acpP (HPPN135_02760): acyl carrier protein [K02078]

The pathway described above: Fatty acid biosynthesis - Helicobacter pylori Puno135
KEGG pathway heu00061
Class: Metabolism > Lipid metabolism

## Modules complete in this genome
* Fatty acid biosynthesis, initiation (M00082)
* Fatty acid biosynthesis, elongation (M00083)
